One subsystem of SRR9222460.asm1 (Gibbons-Lab/2021_microbiome_course_data), a genome-scale metabolic model of an organism or community that the file does not name: 7 reactions and 14 genes.
The model file names no subsystems; reactions are grouped by the subsystem or pathway that their identifiers have in BiGG, VMH, KEGG or MetaCyc, so a group may be only a fragment of its pathway.

1. GABA transport via ABC system  periplasm
   4-Aminobutanoate [periplasm] + ATP [cytosol] + H2O [cytosol] -> 4-Aminobutanoate [cytosol] + ADP [cytosol] + H+ [cytosol] + Phosphate [cytosol]
   Genes: k141_122_219

2. L Alaninylglutamate  LalaLglu  transport via ABC system  periplasm
   L-alanine-L-glutamate [periplasm] + ATP [cytosol] + H2O [cytosol] -> L-alanine-L-glutamate [cytosol] + ADP [cytosol] + H+ [cytosol] + Phosphate [cytosol]
   Genes: (k141_106_43 and k141_106_45 and k141_106_46 and k141_171_18) or (k141_106_43 and k141_106_45 and k141_106_46 and k141_106_47 and k141_171_18)

3. D Ornithine transport via ABC system  periplasm
   ATP [cytosol] + H2O [cytosol] + D-Ornithine [periplasm] -> ADP [cytosol] + H+ [cytosol] + D-Ornithine [cytosol] + Phosphate [cytosol]
   Genes: k141_140_10 and k141_65_39 and k141_65_52

4. D valine transport via ABC system  periplasm
   ATP [cytosol] + H2O [cytosol] + D Valine [periplasm] -> ADP [cytosol] + H+ [cytosol] + Phosphate [cytosol] + D Valine [cytosol]
   Genes: k141_182_49 and k141_182_50 and k141_182_51 and k141_182_52

5. Phenylacetaldehyde transport via ABC system  periplasm
   ATP [cytosol] + H2O [cytosol] + Phenylacetaldehyde [periplasm] -> ADP [cytosol] + H+ [cytosol] + Phenylacetaldehyde [cytosol] + Phosphate [cytosol]
   Genes: k141_90_5

6. Phenyl ethylamine transport via ABC system  periplasm
   ATP [cytosol] + H2O [cytosol] + Phenethylamine [periplasm] -> ADP [cytosol] + H+ [cytosol] + Phenethylamine [cytosol] + Phosphate [cytosol]
   Genes: k141_90_5

7. Urea transport via ABC system (periplasm)
   ATP [cytosol] + H2O [cytosol] + Urea [periplasm] -> ADP [cytosol] + H+ [cytosol] + Phosphate [cytosol] + Urea [cytosol]
   Genes: (k141_182_49 and k141_182_52) or (k141_182_49 and k141_182_51 and k141_182_52)

Genes: k141_122_219, k141_106_43, k141_106_45, k141_106_46, k141_171_18, k141_106_47, k141_140_10, k141_65_39, k141_65_52, k141_182_49, k141_182_50, k141_182_51, k141_182_52, k141_90_5

Subsystem: Transport, ABC system